4 hydroxyphenylacetate catabolism in Bacteroides fluxus YIT 12057
Subsystem of EMBL GEMs Bacteroides fluxus YIT 12057, a genome-scale metabolic model of Bacteroides fluxus YIT 12057. It holds 5 reactions and 2 genes.
The model file names no subsystems; reactions are grouped by the subsystem or pathway that their identifiers have in BiGG, VMH, KEGG or MetaCyc, so a group may be only a fragment of its pathway.

1. 3 4 dihydroxyphenylacetate 2 3 dioxygenase, EC 1.13.11.15
   O2 + 3-4-Dihydroxyphenylacetate -> H+ + 2-Hydroxy-5-carboxymethylmuconate-Semialdehyde  (cytosol)
   Genes: HMPREF9446_RS13640 [WP_009126291_1]

2. 4 carboxy 2 hydroxymuconate 6 semialdehyde dehydrogenase, EC 1.2.1.60
   H2O + NAD+ + 2-Hydroxy-5-carboxymethylmuconate-Semialdehyde -> 2 H+ + NADH + 5-Carboxymethyl-2-hydroxymuconate  (cytosol)

3. 5 carboxy 2 oxohept 3 enedioate decarboxylation
   H+ + 5-Carboxy-2-oxohept-3-enedioate -> CO2 + 2-Hydroxyhepta-2-4-dienedioate  (cytosol)
   Genes: HMPREF9446_RS09485 [WP_009125399_1]

4. 2hh24dd hydratase
   H2O + 2-Hydroxyhepta-2-4-dienedioate -> 4-Hydroxy-2-ketopimelate  (cytosol)

5. 4h2kpi Lyase, EC 4.1.2.52
   4-Hydroxy-2-ketopimelate -> Pyruvate + Succinic semialdehyde  (cytosol)

Genes: HMPREF9446_RS13640, HMPREF9446_RS09485